Lipopolysaccharide biosynthesis in an organism or community that the file does not name
Subsystem of Cutibacterium_4 (cgj-tang/MAMBO_MCMC_run), a genome-scale metabolic model of an organism or community that the file does not name. It holds 16 reactions.
The model file names no subsystems; reactions are grouped by the subsystem or pathway that their identifiers have in BiGG, VMH, KEGG or MetaCyc, so a group may be only a fragment of its pathway.

- CTP + KDO -> PPi + CMP-KDO in the cytosol_0. CTP:3-deoxy-D-manno-octulosonate cytidylyltransferase (EC 2.7.7.38), encoded by unknown gene.
- CMP-KDO + KDO-lipid IV(A) -> CMP + kdo2-lipid iva in the cytosol_0. 3-deoxy-D-manno-octulosonic acid transferase (EC 2.4.99.13), encoded by unknown gene.
- kdo2-lipid iva + Dodecanoyl-ACP -> Lauroyl-KDO2-lipid IV(A) + ACP in the cytosol_0. Endotoxin Synthesis (lauroyl transferase) (EC 2.3.1.-, 2.3.1.241), encoded by unknown gene.
- Lauroyl-KDO2-lipid IV(A) + Myristoyl-ACP -> kdo2-lipid a + ACP in the cytosol_0. Endotoxin Synthesis (myristoyl transferase) (EC 2.3.1.-), encoded by unknown gene.
- CMP-KDO + Lipid IV(A) -> CMP + KDO-lipid IV(A) in the cytosol_0. 3-deoxy-D-manno-octulosonic acid transferase (EC 2.4.99.12), encoded by unknown gene.
- Sedoheptulose7-phosphate -> D-Glycero-D-manno-heptose7-phosphate in the cytosol_0. sedoheptulose 7-phosphate isomerase (EC 5.3.1.28), encoded by unknown gene.
- ATP + D-Glycero-D-manno-heptose7-phosphate -> ADP + D-Glycero-D-manno-heptose1-7-bisphosphate in the cytosol_0. D-glycero-D-manno-heptose 7-phosphate kinase (EC 2.7.1.167), encoded by unknown gene.
- H2O + D-Glycero-D-manno-heptose1-7-bisphosphate -> Phosphate + H+ + D-Glycero-D-manno-heptose1-phosphate in the cytosol_0. D-glycero-D-manno-heptose 1,7-bisphosphate phosphatase (EC 3.1.3.82), encoded by unknown gene.
- ATP + D-Glycero-D-manno-heptose1-phosphate -> PPi + ADP-D-glycero-D-manno-heptose in the cytosol_0. D-glycero-D-manno-hepose 1-phosphate adenyltransferase (EC 2.7.7.70), encoded by unknown gene.
- ADP-D-glycero-D-manno-heptose -> ADP-L-glycero-D-manno-heptose in the cytosol_0. ADP-D-glycero-D-manno-heptose 6-epimerase (EC 5.1.3.20), encoded by unknown gene.
- UDP-N-acetylglucosamine + HMA -> UDP-3-O-(beta-hydroxymyristoyl)-N-acetylglucosamine + ACP in the cytosol_0. 3 Hydroxytetradecanoly acyl carrier protein UDP N acetyl (EC 2.3.1.129), encoded by unknown gene.
- H2O + UDP-3-O-(beta-hydroxymyristoyl)-N-acetylglucosamine -> Acetate + UDP-3-O-(beta-hydroxymyristoyl)-D-glucosamine in the cytosol_0. UDP-3-O-acetylglucosamine deacetylase (EC 3.5.1.108), encoded by unknown gene.
- UDP-3-O-(beta-hydroxymyristoyl)-D-glucosamine + HMA -> H+ + UDP-2,3-bis(3-hydroxytetradecanoyl)glucosamine + ACP in the cytosol_0. UDP-3-O-(3-hydroxymyristoyl)glucosamine acyltransferase (EC 2.3.1.191), encoded by unknown gene.
- UDP-2,3-bis(3-hydroxytetradecanoyl)glucosamine + Lipid X -> UDP + Lipid A disaccharide in the cytosol_0. UDP-2,3-bis(3-hydroxytetradecanoyl)-beta-D-glucosamine:2,3-bis-(3- (EC 2.4.1.182), encoded by unknown gene.
- ATP + Lipid A disaccharide -> ADP + Lipid IV(A) in the cytosol_0. ATP:2,3,2',3'-tetrakis(3-hydroxytetradecanoyl)-D-glucosaminyl-beta- (EC 2.7.1.130), encoded by unknown gene.
- H2O + UDP-2,3-bis(3-hydroxytetradecanoyl)glucosamine -> UMP + Lipid X in the cytosol_0. UDP-2,3-bis(3-hydroxytetradecanoyl)glucosamine diphosphatase (EC 3.6.1.54), encoded by unknown gene.